Glycerophospholipid metabolism in Lactiplantibacillus plantarum
Subsystem of Lactobacillus plantarum strain Nizo1838 (Tjmoutinho/Lactobacillus), a genome-scale metabolic model of Lactiplantibacillus plantarum. It holds 10 reactions and 10 genes.
The model file names no subsystems; reactions are grouped by the subsystem or pathway that their identifiers have in BiGG, VMH, KEGG or MetaCyc, so a group may be only a fragment of its pathway.

1. sn-Glycero-3-phosphocholine glycerophosphohydrolase, EC 3.1.4.2, 3.1.4.46
   H2O + Glycerophosphocholine -> H+ + Glycerol-3-phosphate + Choline  (cytosol)
   Genes: 1590_._228_._peg_._2374 or 1590_._228_._peg_._586 or 1590_._228_._peg_._705

2. sn-Glycerol-3-phosphate:oxygen 2-oxidoreductase, EC 1.1.3.21
   O2 + Glycerol-3-phosphate -> H2O2 + Glycerone-phosphate  (cytosol)
   Genes: 1590_._228_._peg_._1931

3. sn-Glycerol-3-phosphate:NADP+ 2-oxidoreductase, EC 1.1.1.94
   NADP + Glycerol-3-phosphate <-> NADPH + H+ + Glycerone-phosphate  (cytosol)
   Genes: 1590_._228_._peg_._120 or 1590_._228_._peg_._120

4. sn-Glycerol-3-phosphate:NAD+ 2-oxidoreductase, EC 1.1.1.8, 1.1.1.94
   NAD + Glycerol-3-phosphate <-> NADH + H+ + Glycerone-phosphate  (cytosol)
   Genes: 1590_._228_._peg_._120 or 1590_._228_._peg_._120

5. Acyl-CoA:glycerone-phosphate O-acyltransferase, EC 2.3.1.42
   Glycerone-phosphate + Acyl-CoA <-> CoA + Acylglycerone phosphate  (cytosol)
   Genes: 1590_._228_._peg_._672

6. sn-Glycero-3-phosphoethanolamine glycerophosphohydrolase, EC 3.1.4.2, 3.1.4.46
   H2O + Glycerophosphoethanolamine <-> H+ + Glycerol-3-phosphate + Aminoethanol  (cytosol)
   Genes: 1590_._228_._peg_._2374 or 1590_._228_._peg_._586 or 1590_._228_._peg_._705

7. CTP:sn-glycerol-3-phosphate cytidylyltransferase, EC 2.7.7.39
   CTP + Glycerol-3-phosphate <-> PPi + CDPglycerol  (cytosol)
   Genes: 1590_._228_._peg_._1153

8. ethanolamine ammonia-lyase (acetaldehyde-forming), EC 4.3.1.7
   Aminoethanol <-> NH3 + Acetaldehyde  (cytosol)
   Genes: 1590_._228_._peg_._1794

9. ATP:choline phosphotransferase, EC 2.7.1.32
   ATP + Choline <-> ADP + H+ + Phosphocholine  (cytosol)
   Genes: 1590_._228_._peg_._2974

10. CTP:ethanolamine-phosphate cytidylyltransferase, EC 2.7.7.14
   CTP + Phosphoethanolamine <-> PPi + CDPethanolamine  (cytosol)
   Genes: 1590_._228_._peg_._627

Genes: 1590_._228_._peg_._1794, 1590_._228_._peg_._1931, 1590_._228_._peg_._120, 1590_._228_._peg_._2374, 1590_._228_._peg_._586, 1590_._228_._peg_._705, 1590_._228_._peg_._627, 1590_._228_._peg_._2974, 1590_._228_._peg_._672, 1590_._228_._peg_._1153